Cardiolipin Biosynthesis CL(22:6(4Z,7Z,10Z,13Z,16Z,19Z)/18:0/18:1(9Z)/20:2(11Z,14Z)) (SMP0319648)

Organism: Mus musculus
Category: Metabolite Pathway / Metabolic

Summary
Cardiolipin (CL) is an important component of the inner mitochondrial membrane where it constitutes about 20% of the total lipid composition. It is essential for the optimal function of numerous enzymes that are involved in mitochondrial energy metabolism (Wikipedia). Cardiolipin biosynthesis occurs mainly in the mitochondria, but there also exists an alternative synthesis route for CDP-diacylglycerol that takes place in the endoplasmic reticulum. This second route may supplement this pathway. All membrane-localized enzymes are coloured dark green in the image. First, dihydroxyacetone phosphate (or glycerone phosphate) from glycolysis is used by the cytosolic enzyme glycerol-3-phosphate dehydrogenase [NAD(+)] to synthesize sn-glycerol 3-phosphate. Second, the mitochondrial outer membrane enzyme glycerol-3-phosphate acyltransferase esterifies an acyl-group to the sn-1 position of sn-glycerol 3-phosphate to form 1-acyl-sn-glycerol 3-phosphate (lysophosphatidic acid or LPA). Third, the enzyme 1-acyl-sn-glycerol-3-phosphate acyltransferase converts LPA into phosphatidic acid (PA or 1,2-diacyl-sn-glycerol 3-phosphate) by esterifying an acyl-group to the sn-2 position of the glycerol backbone. PA is then transferred to the inner mitochondrial membrane to continue cardiolipin synthesis. Fourth, magnesium-dependent phosphatidate cytidylyltransferase catalyzes the conversion of PA into CDP-diacylglycerol. Fifth, CDP-diacylglycerol--glycerol-3-phosphate 3-phosphatidyltransferase synthesizes phosphatidylglycerophosphate (PGP). Sixth, phosphatidylglycerophosphatase and protein-tyrosine phosphatase dephosphorylates PGP to form phosphatidylglycerol (PG). Last, cardiolipin synthase catalyzes the synthesis of cardiolipin by transferring a phosphatidyl group from a second CDP-diacylglycerol to PG. It requires a divalent metal cation cofactor.

Reactions among these elements
1. Dihydroxyacetone phosphate + NADH => Glycerol 3-phosphate + NAD; catalysed by Glycerol-3-phosphate dehydrogenase [NAD(+)], cytoplasmic (Gpd1)
2. Docosahexaenoyl-CoA + Glycerol 3-phosphate => Coenzyme A + LysoPA(22:6(4Z,7Z,10Z,13Z,16Z,19Z)/0:0); catalysed by Glycerol-3-phosphate acyltransferase (Gpam)
3. LysoPA(22:6(4Z,7Z,10Z,13Z,16Z,19Z)/0:0) + Stearoyl-CoA => PA(22:6(4Z,7Z,10Z,13Z,16Z,19Z)/18:0) + Coenzyme A; catalysed by 1-Acyl-sn-glycerol-3-phosphate acyltransferase epsilon (Agpat5)
4. Cytidine triphosphate + PA(22:6(4Z,7Z,10Z,13Z,16Z,19Z)/18:0) => Pyrophosphate + CDP-DG(22:6(4Z,7Z,10Z,13Z,16Z,19Z)/18:0); catalysed by Phosphatidate cytidylyltransferase 2 (Cds2)
5. CDP-DG(22:6(4Z,7Z,10Z,13Z,16Z,19Z)/18:0) + Glycerol 3-phosphate => PGP(22:6(4Z,7Z,10Z,13Z,16Z,19Z)/18:0) + Cytidine monophosphate; catalysed by CDP-diacylglycerol--glycerol-3-phosphate 3-phosphatidyltransferase, mitochondrial (Pgs1)

Proteins
Glycerol-3-phosphate dehydrogenase [NAD(+)], cytoplasmic (Gpd1, P13707); Glycerol-3-phosphate dehydrogenase [NAD(+)], cytoplasmic (Gpd1, Q5DTS5); 1-Acyl-sn-glycerol-3-phosphate acyltransferase epsilon (Agpat5, Q9D1E8); 1-acyl-sn-glycerol-3-phosphate acyltransferase epsilon (Agpat5, Q8CGN6); Phosphatidate cytidylyltransferase 2 (Cds2, Q99L43); Phosphatidate cytidylyltransferase 2 (Cds2, Q6NSU1); CDP-diacylglycerol--glycerol-3-phosphate 3-phosphatidyltransferase, mitochondrial (Pgs1, Q8BHF7); CDP-diacylglycerol--glycerol-3-phosphate 3-phosphatidyltransferase, mitochondrial (Pgs1, Q8R4R7); Phosphatidylglycerophosphatase and protein-tyrosine phosphatase 1 (Ptpmt1, Q66GT5); Phosphatidylglycerophosphatase and protein-tyrosine phosphatase 1 (Ptpmt1, Q9D622); Glycerol-3-phosphate acyltransferase; Cardiolipin synthase

Genes in the diagram
Gpam, Crls1

Metabolites
CDP-DG(22:6(4Z,7Z,10Z,13Z,16Z,19Z)/18:0); Coenzyme A; Cytidine monophosphate; Cytidine triphosphate; Dihydroxyacetone phosphate; Docosahexaenoyl-CoA; Glycerol 3-phosphate; Hydrogen Ion; LysoPA(22:6(4Z,7Z,10Z,13Z,16Z,19Z)/0:0); NAD; NADH; PA(22:6(4Z,7Z,10Z,13Z,16Z,19Z)/18:0); PG(16:0/16:0); PGP(22:6(4Z,7Z,10Z,13Z,16Z,19Z)/18:0); Phosphate; Pyrophosphate; Stearoyl-CoA; Water

References
PMID 3027100, PMID 3755721, PMID 3015943, PMID 1721057, PMID 16682971, PMID 16141072